S-adenosyl-L-methionine cycle II in an organism or community that the file does not name
Subsystem of BA (cumbof/muODE), a genome-scale metabolic model of an organism or community that the file does not name. It holds 4 reactions and 2 genes.

- Homocysteine + 5-Methyltetrahydropteroyltri-L-glutamate => L-Methionine + Tetrahydropteroyltri-L-glutamate in the cytosol. 5-Methyltetrahydropteroyltri-L-glutamate:L-homocysteine S-methyltransferase (EC 2.1.1.14), encoded by AP009256_1_782.
- H2O + ATP + L-Methionine => PPi + Phosphate + H+ + S-Adenosyl-L-methionine in the cytosol. ATP:L-methionine S-adenosyltransferase (EC 2.5.1.6), encoded by AP009256_1_561.
- 5-Methyltetrahydropteroyltri-L-glutamate + Selenohomocysteine <=> Tetrahydropteroyltri-L-glutamate + Selenomethionine in the cytosol. 5-methyltetrahydropteroyltri-L-glutamate:L-selenohomocysteine Se-methyltransferase (EC 2.1.1.14), encoded by AP009256_1_782.
- H2O + ATP + Selenomethionine => PPi + Phosphate + H+ + Se-Adenosylselenomethionine in the cytosol. ATP:L-selenomethione S-adenosyltransferase (EC 2.5.1.6), encoded by AP009256_1_561.

Genes: AP009256_1_561, AP009256_1_782